Cofactor and Prosthetic Group Biosynthesis in Pantoea dispersa
Subsystem of Pantoea.dispersa_22_model (LanCong07/maize), a genome-scale metabolic model of Pantoea dispersa. It holds 32 reactions and 4 genes.
The model file names no subsystems; reactions are grouped by the subsystem or pathway that their identifiers have in BiGG, VMH, KEGG or MetaCyc, so a group may be only a fragment of its pathway.

- Chorismate + L-Glutamine → 4-amino-4-deoxychorismate + L-Glutamate in the cytosol. 4-amino-4-deoxychorismate synthase (EC 2.6.1.85), no gene assigned.
- 4-amino-4-deoxychorismate → 4-Aminobenzoate + H+ + Pyruvate in the cytosol. 4-aminobenzoate synthase (EC 4.1.3.38), no gene assigned.
- ATP + Dihydropteroate + L-Glutamate → ADP + 7,8-Dihydrofolate + H+ + Phosphate in the cytosol. Dihydrofolate synthase (EC 6.3.2.12, 6.3.2.17), no gene assigned.
- 7,8-Dihydrofolate + H+ + Nicotinamide adenine dinucleotide phosphate - reduced ⇌ Nicotinamide adenine dinucleotide phosphate + 5,6,7,8-Tetrahydrofolate in the cytosol. Dihydrofolate reductase (EC 1.5.1.3), no gene assigned.
- Glyceraldehyde 3-phosphate + L-Glutamine + D-Ribulose 5-phosphate ⇌ L-Glutamate + 3 H2O + H+ + Phosphate + Pyridoxal 5'-phosphate in the cytosol. Pyridoxal 5-phosphate synthase (EC 4.3.3.6), no gene assigned.
- 5-amino-1-(5-phospho-D-ribosyl)imidazole + H2O + Nicotinamide adenine dinucleotide → 4-Amino-2-methyl-5-phosphomethylpyrimidine + 2 Formate + 3 H+ + Nicotinamide adenine dinucleotide - reduced in the cytosol. 4-amino-2-methyl-5-phosphomethylpyrimidine synthetase, encoded by bin3_SPAdes_re_assembly_contigs_fa_28.
- 4-Amino-2-methyl-5-phosphomethylpyrimidine + ATP → 2-Methyl-4-amino-5-hydroxymethylpyrimidine diphosphate + ADP in the cytosol. Phosphomethylpyrimidine kinase (EC 2.7.4.7), no gene assigned.
- 2-Methyl-4-amino-5-hydroxymethylpyrimidine diphosphate + 4-Methyl-5-(2-phosphoethyl)-thiazole + H+ → Diphosphate + Thiamin monophosphate in the cytosol. Thiamine-phosphate diphosphorylase (EC 2.5.1.3), no gene assigned.
- ATP + Thiamin monophosphate → ADP + Thiamine diphosphate in the cytosol. Thiamine-phosphate kinase (EC 2.7.4.16), no gene assigned.
- 2,3-dihydroxybenzoylserine + H2O → 2,3-Dihydroxybenzoate + L-Serine in the cytosol. 2 3 dihydroxybenzoylserine hydrolase, no gene assigned.
- 2,3-Dihydroxybenzoate + ATP + H+ → (2,3-Dihydroxybenzoyl)adenylate + Diphosphate in the cytosol. 2,3-dihydroxybenzoate adenylate synthase (EC 2.7.7.58), no gene assigned.
- 3 (2,3-Dihydroxybenzoyl)adenylate + 3 L-seryl-AMP → 6 AMP + Enterochelin + 10 H+ in the cytosol. Enterochelin synthase, no gene assigned.
- ATP + H+ + L-Serine ⇌ Diphosphate + L-seryl-AMP in the cytosol. (L-seryl)adenylate synthase, encoded by bin3_SPAdes_re_assembly_contigs_fa_46.
- ATP + 1-deoxy-D-xylulose → ADP + 1-deoxy-D-xylulose 5-phosphate + H+ in the cytosol. 1-Deoxy-D-xylulose kinase (EC 2.7.1), no gene assigned.
- ATP + L-Cysteine + 1-deoxy-D-xylulose 5-phosphate + L-Tyrosine → 4-Hydroxy-benzyl alcohol + 4-Methyl-5-(2-phosphoethyl)-thiazole + L-Alanine + AMP + CO2 + H2O + H+ + Diphosphate in the cytosol. Thiazole phosphate synthesis, no gene assigned.
- ATP + GDP → AMP + H+ + Guanosine 3',5'-bis(diphosphate) in the cytosol. GDP diphosphokinase (EC 2.7.6.5), encoded by bin3_SPAdes_re_assembly_contigs_fa_31.
- H2O + Guanosine 3',5'-bis(diphosphate) → GDP + Diphosphate in the cytosol. Guanosine-3',5'-bis(diphosphate) 3'-diphosphatase (EC 3.1.7.2), encoded by bin3_SPAdes_re_assembly_contigs_fa_31.
- Guanosine 3'-diphosphate 5'-triphosphate + H2O → GTP + Diphosphate in the cytosol. Guanosine 3'-diphosphate 5'-triphosphate 3'-diphosphatase (EC 3.1.7.2), encoded by bin3_SPAdes_re_assembly_contigs_fa_31.
- GTP + H2O → 2-Amino-4-hydroxy-6-(erythro-1,2,3-trihydroxypropyl)dihydropteridine triphosphate + Formate + H+ in the cytosol. GTP cyclohydrolase I (EC 3.5.4.16), no gene assigned.
- Isopentenyl diphosphate ⇌ Dimethylallyl diphosphate in the cytosol. Isopentenyl-diphosphate D-isomerase (EC 5.3.3.2), no gene assigned.
- Dimethylallyl diphosphate + Isopentenyl diphosphate → Geranyl diphosphate + Diphosphate in the cytosol. Dimethylallyltranstransferase (EC 2.5.1.1), no gene assigned.
- Geranyl diphosphate + Isopentenyl diphosphate → Farnesyl diphosphate + Diphosphate in the cytosol. Geranyltranstransferase (EC 2.5.1.10), no gene assigned.
- Farnesyl diphosphate + 5 Isopentenyl diphosphate → All-trans-Octaprenyl diphosphate + 5 Diphosphate in the cytosol. Octaprenyl pyrophosphate synthase (EC 2.5.1.90), no gene assigned.
- 1,4-Dihydroxy-2-naphthoate + All-trans-Octaprenyl diphosphate → 2-Demethylmenaquinone 8 + CO2 + H+ + Diphosphate in the cytosol. 1,4-dihydroxy-2-naphthoate octaprenyltransferase, no gene assigned.
- ATP + H+ + NMN → Nicotinamide adenine dinucleotide + Diphosphate in the cytosol. Nicotinamide-nucleotide adenylyltransferase (EC 2.7.7.1, 2.7.7.18), no gene assigned.
- H2O + NMN → Ammonium + Nicotinate D-ribonucleotide in the cytosol. Nicotinamide-nucleotide amidase (EC 3.5.1.42), no gene assigned.
- O-Succinylbenzoyl-CoA → Coenzyme A + 1,4-Dihydroxy-2-naphthoate in the cytosol. Naphthoate synthase (EC 4.1.3.36), no gene assigned.
- Dihydroxyacetone phosphate + L-Glutamine + D-Ribulose 5-phosphate → L-Glutamate + 3 H2O + H+ + Phosphate + Pyridoxal 5'-phosphate in the cytosol. PDBL_3, no gene assigned.
- ATP + (R)-Pantothenate → D-4'-Phosphopantothenate + ADP + H+ in the cytosol. Pantothenate kinase (EC 2.7.1.33), encoded by bin3_SPAdes_re_assembly_contigs_fa_32.
- D-4'-Phosphopantothenate + CTP + L-Cysteine → N-((R)-4-Phosphopantothenoyl)-L-cysteine + CMP + H+ + Diphosphate in the cytosol. Phosphopantothenate-cysteine ligase (EC 6.3.2.5), no gene assigned.
- N-((R)-4-Phosphopantothenoyl)-L-cysteine + H+ → CO2 + Pantetheine 4'-phosphate in the cytosol. Phosphopantothenoylcysteine decarboxylase (EC 4.1.1.36), no gene assigned.
- ATP + H+ + Pantetheine 4'-phosphate → Dephospho-CoA + Diphosphate in the cytosol. Pantetheine-phosphate adenylyltransferase (EC 2.7.7.3), no gene assigned.